1218108.3 (emmamglass/ProbioticsAndWomensHealth): Arachidonic acid metabolism
Organism: Empedobacter brevis NBRC 14943 = ATCC 43319
3 reactions and 2 genes.
The model file names no subsystems; reactions are grouped by the subsystem or pathway that their identifiers have in BiGG, VMH, KEGG or MetaCyc, so a group may be only a fragment of its pathway.
Gene identifiers with a prefix, such as ebv:F0358_09940, appear to be sequence matches in KEGG and can belong to other species.

- 15(S)-HPETE + 2 GSH → Oxidized glutathione + 15(S)-HETE + H2O in the cytosol. Glutathione: 15-HPETE oxidoreductase (EC 1.11.1.9), encoded by ebv:F0358_09940.
- 5(S)-HPETE + 2 GSH → 5-HETE + H2O + Oxidized glutathione in the cytosol. Glutathione: 5-HPETE oxidoreductase (EC 1.11.1.9), encoded by ebv:F0358_09940.
- Leukotriene B4 → LTA4 + H2O in the cytosol. (7E,9E,11Z,14Z)-(5S,6S)-5,6-Epoxyicosa-7,9,11,14-Tetraenoate Hydrolase (EC 3.3.2.6), encoded by ebv:F0358_04035.

Genes: ebv:F0358_09940, ebv:F0358_04035